118 (SBRG/bigg_models): Glycolysis/Gluconeogenesis
Organism: an organism or community that the file does not name
22 reactions and 33 genes.

1. Enolase, EC 4.2.1.11
   D-Glycerate 2-phosphate <=> H2O + Phosphoenolpyruvate  (cytosol)
   Genes: B21_02586

2. Pyruvate kinase, EC 2.7.1.40
   Phosphoenolpyruvate + H+ + ADP => ATP + Pyruvate  (cytosol)
   Genes: B21_01813 or B21_01635

3. Pyruvate dehydrogenase, EC 1.2.1, 1.2.1.51, 1.2.4.1
   Nicotinamide adenine dinucleotide + Pyruvate + Coenzyme A => Acetyl-CoA + CO2 + Nicotinamide adenine dinucleotide - reduced  (cytosol)
   Genes: B21_00112 and B21_00113 and B21_00114

4. Phosphoenolpyruvate synthase, EC 2.7.9.2
   ATP + Pyruvate + H2O => AMP + Phosphoenolpyruvate + Phosphate + 2 H+  (cytosol)
   Genes: B21_01660

5. Glucose-1-phosphatase, EC 3.1.3.10
   H2O + D-Glucose 1-phosphate => D-Glucose + Phosphate  (periplasm)
   Genes: B21_01012

6. Phosphoglycerate mutase, EC 5.4.2.1, 5.4.2.11, 5.4.2.12
   D-Glycerate 2-phosphate <=> 3-Phospho-D-glycerate  (cytosol)
   Genes: B21_03421 or B21_04236 or B21_00697

7. Phosphoglycerate kinase, EC 2.7.2.3
   ATP + 3-Phospho-D-glycerate <=> ADP + 3-Phospho-D-glyceroyl phosphate  (cytosol)
   Genes: B21_02720

8. Glyceraldehyde-3-phosphate dehydrogenase, EC 1.2.1.12, 1.2.1.59
   Nicotinamide adenine dinucleotide + Glyceraldehyde 3-phosphate + Phosphate <=> 3-Phospho-D-glyceroyl phosphate + H+ + Nicotinamide adenine dinucleotide - reduced  (cytosol)
   Genes: B21_01736

9. Fructose 6-phosphate aldolase, EC 4.1.2
   D-Fructose 6-phosphate <=> Glyceraldehyde 3-phosphate + Dihydroxyacetone  (cytosol)
   Genes: B21_00809 or B21_03781

10. Fructose-bisphosphate aldolase, EC 4.1.2.13
   D-Fructose 1,6-bisphosphate <=> Dihydroxyacetone phosphate + Glyceraldehyde 3-phosphate  (cytosol)
   Genes: B21_01989 or B21_01730 or B21_02719

11. Triose-phosphate isomerase, EC 5.3.1.1
   Dihydroxyacetone phosphate <=> Glyceraldehyde 3-phosphate  (cytosol)
   Genes: B21_03753

12. Fructose-bisphosphatase, EC 3.1.3.11
   H2O + D-Fructose 1,6-bisphosphate => Phosphate + D-Fructose 6-phosphate  (cytosol)
   Genes: B21_03759 or B21_04064 or B21_02724

13. Phosphofructokinase, EC 2.7.1.11
   ATP + D-Fructose 6-phosphate => D-Fructose 1,6-bisphosphate + ADP + H+  (cytosol)
   Genes: B21_03750 or B21_01680

14. Glucose-6-phosphate isomerase, EC 5.3.1.9
   D-Glucose 6-phosphate <=> D-Fructose 6-phosphate  (cytosol)
   Genes: B21_03857

15. Glucose-6-phosphate phosphatase, EC 3.1.3.58, 3.1.3.9
   H2O + D-Glucose 6-phosphate => Phosphate + D-Glucose  (cytosol)
   Genes: B21_00806

16. Hexokinase (D-glucose:ATP), EC 2.7.1.1, 2.7.1.2
   ATP + D-Glucose => ADP + D-Glucose 6-phosphate + H+  (cytosol)
   Genes: B21_02259

17. 1,4-alpha-glucan branching enzyme (glycogen -> bglycogen), EC 2.4.1.18
   Glycogen => branching glycogen  (cytosol)
   Genes: B21_03237

18. Glycogen phosphorylase, EC 2.4.1.1
   Phosphate + branching glycogen => D-Glucose 1-phosphate  (cytosol)
   Genes: B21_03221 or B21_03233

19. Glucose-1-phosphate adenylyltransferase, EC 2.7.7.27
   ATP + D-Glucose 1-phosphate + H+ => ADPglucose + Diphosphate  (cytosol)
   Genes: B21_03235

20. Glycogen synthase (ADPGlc), EC 2.4.1.21
   ADPglucose => Glycogen + ADP + H+  (cytosol)
   Genes: B21_03234

21. Glycogen phosphorylase
   Phosphate + Glycogen => D-Glucose 1-phosphate  (cytosol)
   Genes: B21_03233 or B21_03221

22. Glycogen debranching enzyme (bglycogen -> glycogen), EC 2.4.1.18
   branching glycogen => Glycogen  (cytosol)
   Genes: B21_03236

Genes: B21_02586, B21_00809, B21_03781, B21_01989, B21_01730, B21_02719, B21_03759, B21_04064, B21_02724, B21_01012, B21_00806, B21_01736, B21_03237, B21_03233, B21_03221, B21_03234, B21_03236, B21_03235, B21_02259, B21_00112, B21_00113, B21_00114, B21_03750, B21_01680, B21_03857, B21_02720, B21_03421, B21_04236, B21_00697, B21_01660, B21_01813, B21_01635, B21_03753